Streptomycin biosynthesis in Rhizobium johnstonii 3841
Subsystem of Rhizobium leguminosarum bv. viciae 3841 (ModelSEED/ProjectNotebooks), a genome-scale metabolic model of Rhizobium johnstonii 3841. It holds 7 reactions and 13 genes.
The model file names no subsystems; reactions are grouped by the subsystem or pathway that their identifiers have in BiGG, VMH, KEGG or MetaCyc, so a group may be only a fragment of its pathway.

reaction | equation | compartment | EC | gene rule | PMID
rxn01675: dTTP:alpha-D-glucose-1-phosphate thymidylyltransferase | TTP + Glucose-1-phosphate <=> dTDPglucose + PPi | cytosol | 2.7.7.24 | peg_1695 or peg_841 | -
rxn01997: dTDPglucose 4,6-hydro-lyase | dTDPglucose => H2O + dTDP-4-oxo-6-deoxy-D-glucose | cytosol | 4.2.1.46 | peg_1697 or peg_598 | -
rxn02000: dTDP-4-dehydro-6-deoxy-D-glucose 3,5-epimerase | dTDP-4-oxo-6-deoxy-D-glucose <=> dTDP-4-oxo-L-rhamnose | cytosol | 5.1.3.13 | peg_267 or peg_1698 | -
rxn02003: dTDP-6-deoxy-L-mannose:NADP+ 4-oxidoreductase | NADP + dTDP-rhamnose <=> H+ + NADPH + dTDP-4-oxo-L-rhamnose | cytosol | 1.1.1.133 | peg_1696 | -
rxn00216: ATP:D-glucose 6-phosphotransferase | ATP + D-Glucose <=> D-glucose-6-phosphate + ADP | cytosol | 2.7.1.1, 2.7.1.2 | peg_199 | -
rxn00883: 1D-myo-Inositol 3-phosphate phosphahydrolase | H2O + Inositol 3-phosphate => H+ + Phosphate + L-Inositol | cytosol | 3.1.3.25 | peg_4155 or peg_7231 or peg_7183 | -
rxn00879: myo-Inositol:NAD+ 2-oxidoreductase | NAD + L-Inositol <=> H+ + NADH + 2-Inosose | cytosol | 1.1.1.18 | peg_1476 or peg_1563 | -

Genes: peg_1695, peg_841, peg_1697, peg_598, peg_199, peg_1476, peg_1563, peg_4155, peg_7231, peg_7183, peg_267, peg_1698, peg_1696